One subsystem of AGORA2 Streptococcus agalactiae GB00999, a genome-scale metabolic model of Streptococcus agalactiae GB00999, version 2.01: 6 reactions and 6 genes.

reaction | equation | compartment | EC | gene rule | PMID
glutamate racemase | D-Glutamate <=> L-glutamate | cytosol | 5.1.1.3 | 1154969.3.1393.peg | -
L-Alanine Transaminase | 2-Oxoglutarate + L-alanine <=> L-glutamate + Pyruvate | cytosol | 2.6.1.2 | 1154969.3.1465.peg | -
ATP:L-glutamate 1-phosphotransferase | ATP + L-glutamate + H+ <=> ADP + L-Glutamyl 1-phosphate | cytosol | - | QOR44_RS08600 [WP_001096753.1] or SAG0378_RS0107985 | -
Glutamine Synthetase | ATP + L-glutamate + Ammonium => ADP + L-glutamine + H+ + phosphate | cytosol | 6.3.1.2 | 1154969.3.1565_18.peg | -
glutamate dehydrogenase (NADP) | L-glutamate + H2O + NADP+ <=> 2-Oxoglutarate + H+ + NADPH + Ammonium | cytosol | 1.4.1.4 | 1154969.3.1103_8.peg | -
1-pyrroline-5-carboxylate dehydrogenase | 1-Pyrroline-5-carboxylate + 2 H2O + NAD+ => L-glutamate + H+ + NADH | cytosol | 1.5.1.12 | - | -

Genes: 1154969.3.1465.peg, QOR44_RS08600, SAG0378_RS0107985, 1154969.3.1565_18.peg, 1154969.3.1103_8.peg, 1154969.3.1393.peg

Subsystem: Glutamate metabolism